# Biosynthesis of nucleotide sugars - Rhodococcus aetherivorans PSBB011
KEGG pathway raet01250
Organism: Rhodococcus aetherivorans PSBB011
The steps and any description are KEGG's general ones. This genome's genes are matched to them by orthology.
Only part of this genome's gene assignments is listed here.
Class: Pathway map

UDP-MurNAc biosynthesis, Fru-6P => UDP-MurNAc (module M00995, complete in this genome):
(1) D-Fructose 6-phosphate => D-Glucosamine 6-phosphate. L-Glutamine + D-Fructose 6-phosphate <=> L-Glutamate + D-Glucosamine 6-phosphate (R00768, EC 2.6.1.16). Catalysed by glutamine---fructose-6-phosphate transaminase (isomerizing): glmS (JQ505_12675).
(2) D-Glucosamine 6-phosphate => alpha-D-Glucosamine 1-phosphate. Reaction R02060.
(3) alpha-D-Glucosamine 1-phosphate => N-Acetyl-alpha-D-glucosamine 1-phosphate. Acetyl-CoA + alpha-D-Glucosamine 1-phosphate <=> CoA + N-Acetyl-alpha-D-glucosamine 1-phosphate (R05332, EC 2.3.1.157). Catalysed by bifunctional UDP-N-acetylglucosamine pyrophosphorylase / glucosamine-1-phosphate N-acetyltransferase: glmU (JQ505_23450).
(4) N-Acetyl-alpha-D-glucosamine 1-phosphate => UDP-N-acetyl-alpha-D-glucosamine. UTP + N-Acetyl-alpha-D-glucosamine 1-phosphate <=> Diphosphate + UDP-N-acetyl-alpha-D-glucosamine (R00416, EC 2.7.7.23). Catalysed by bifunctional UDP-N-acetylglucosamine pyrophosphorylase / glucosamine-1-phosphate N-acetyltransferase: glmU.
(5) UDP-N-acetyl-alpha-D-glucosamine => UDP-N-acetyl-3-(1-carboxyvinyl)-D-glucosamine. Phosphoenolpyruvate + UDP-N-acetyl-alpha-D-glucosamine <=> UDP-N-acetyl-3-(1-carboxyvinyl)-D-glucosamine + Orthophosphate (R00660, EC 2.5.1.7). Catalysed by UDP-N-acetylglucosamine 1-carboxyvinyltransferase: murA (JQ505_20505).
(6) UDP-N-acetyl-3-(1-carboxyvinyl)-D-glucosamine => UDP-N-acetylmuramate. Reaction R03191 or R03192.

Further reactions:
- dTDP-glucose => dTDP-4-oxo-6-deoxy-D-glucose. dTDP-glucose <=> dTDP-4-oxo-6-deoxy-D-glucose + H2O (R06513, EC 4.2.1.46). Catalysed by dTDP-glucose 4,6-dehydratase: rfbB (JQ505_01555), rfbB (JQ505_09620).
- D-Glucose 1-phosphate => ADP-glucose. ATP + D-Glucose 1-phosphate <=> Diphosphate + ADP-glucose (R00948, EC 2.7.7.27). Catalysed by glucose-1-phosphate adenylyltransferase: glgC (JQ505_22335).

Modules complete in this genome:
- UDP-GlcNAc biosynthesis, prokaryotes, Fru-6P => UDP-GlcNAc (M00909)
- UDP-MurNAc biosynthesis, Fru-6P => UDP-MurNAc (M00995)
